Phenylalanine, tyrosine and tryptophan biosynthesis in Lactiplantibacillus plantarum
Subsystem of Lactobacillus plantarum strain CIF17A4 (Tjmoutinho/Lactobacillus), a genome-scale metabolic model of Lactiplantibacillus plantarum. It holds 16 reactions and 15 genes.
The model file names no subsystems; reactions are grouped by the subsystem or pathway that their identifiers have in BiGG, VMH, KEGG or MetaCyc, so a group may be only a fragment of its pathway.

- ATP + Shikimate <-> ADP + H+ + 3-phosphoshikimate in the cytosol. ATP:shikimate 3-phosphotransferase (EC 2.7.1.71), encoded by 1590_._342_._peg_._831.
- Phosphoenolpyruvate + 3-phosphoshikimate -> Phosphate + 5-O--1-Carboxyvinyl-3-phosphoshikimate in the cytosol. Phosphoenolpyruvate:3-phosphoshikimate 5-O-(1-carboxyvinyl)-transferase (EC 2.5.1.19), no gene assigned.
- 5-O--1-Carboxyvinyl-3-phosphoshikimate -> Phosphate + Chorismate in the cytosol. 5-O-(1-Carboxyvinyl)-3-phosphoshikimate phosphate-lyase (chorismate-forming) (EC 4.2.3.5), encoded by 1590_._342_._peg_._835.
- L-Glutamine + Chorismate -> Pyruvate + L-Glutamate + H+ + Anthranilate in the cytosol. Chorismate pyruvate-lyase (amino-accepting) (EC 4.1.3.27), encoded by 1590_._342_._peg_._273.
- Anthranilate + PRPP -> PPi + H+ + N-5-phosphoribosyl-anthranilate in the cytosol. N-(5-Phospho-D-ribosyl)anthranilate:pyrophosphate phosphoribosyl-transferase (EC 2.4.2.18), encoded by 1590_._342_._peg_._275.
- N-5-phosphoribosyl-anthranilate <-> 1-(2-carboxyphenylamino)-1-deoxyribulose 5-phosphate in the cytosol. N-(5-Phospho-beta-D-ribosyl)anthranilate ketol-isomerase (EC 5.3.1.24), encoded by 1590_._342_._peg_._277.
- H+ + 1-(2-carboxyphenylamino)-1-deoxyribulose 5-phosphate -> H2O + CO2 + Indoleglycerol phosphate in the cytosol. 1-(2-Carboxyphenylamino)-1-deoxy-D-ribulose-5-phosphate carboxy-lyase(cyclizing) (EC 4.1.1.48), encoded by 1590_._342_._peg_._276.
- Indoleglycerol phosphate <-> Glyceraldehyde3-phosphate + indol in the cytosol. (1S,2R)-1-C-(indol-3-yl)glycerol 3-phosphate D-glyceraldehyde-3-phosphate-lyase (EC 4.1.2.8, 4.2.1.20), encoded by 1590_._342_._peg_._278 and 1590_._342_._peg_._279.
- L-Serine + indol -> H2O + L-Tryptophan in the cytosol. L-serine hydro-lyase (adding indole; L-tryptophan-forming) (EC 4.2.1.122, 4.2.1.20), encoded by 1590_._342_._peg_._278 and 1590_._342_._peg_._279.
- NH3 + Chorismate -> H2O + Pyruvate + H+ + Anthranilate in the cytosol. chorismate pyruvate-lyase (amino-accepting; anthranilate-forming) (EC 4.1.3.27), encoded by 1590_._342_._peg_._273.
- NAD + Prephenate -> NADH + CO2 + p-hydroxyphenylpyruvate in the cytosol. Prephenate:NAD+ oxidoreductase(decarboxylating) (EC 1.3.1.12), encoded by 1590_._342_._peg_._832.
- NADP + Prephenate -> NADPH + CO2 + p-hydroxyphenylpyruvate in the cytosol. Prephenate:NADP+ oxidoreductase(decarboxylating) (EC 1.3.1.13), encoded by 1590_._342_._peg_._832.
- NADP + Shikimate <-> NADPH + H+ + 3-Dehydroshikimate in the cytosol. Shikimate:NADP+ 3-oxidoreductase (EC 1.1.1.25, 1.1.1.282), encoded by 1590_._342_._peg_._452 or 1590_._342_._peg_._453 or 1590_._342_._peg_._456.
- H2O + Phosphoenolpyruvate + D-Erythrose4-phosphate -> Phosphate + DAHP in the cytosol. Phosphoenolpyruvate:D-erythrose-4-phosphate C-(1-carboxyvinyl)transferase (phosphate hydrolysing, 2-carboxy-2-oxoethyl-forming) (EC 2.5.1.54, 4.1.2.15), encoded by 1590_._342_._peg_._1085.
- DAHP -> Phosphate + 5-Dehydroquinate in the cytosol. 2-Dehydro-3-deoxy-D-arabino-heptonate 7-phosphate phosphate-lyase (cyclyzing) (EC 4.2.3.4), encoded by 1590_._342_._peg_._1086.
- 5-Dehydroquinate -> H2O + 3-Dehydroshikimate in the cytosol. 3-Dehydroquinate hydro-lyase (EC 4.2.1.10), encoded by 1590_._342_._peg_._457.

Genes: 1590_._342_._peg_._278, 1590_._342_._peg_._279, 1590_._342_._peg_._831, 1590_._342_._peg_._832, 1590_._342_._peg_._1086, 1590_._342_._peg_._273, 1590_._342_._peg_._452, 1590_._342_._peg_._453, 1590_._342_._peg_._456, 1590_._342_._peg_._835, 1590_._342_._peg_._277, 1590_._342_._peg_._275, 1590_._342_._peg_._457, 1590_._342_._peg_._1085, 1590_._342_._peg_._276